Aminosugar metabolism in Klebsiella pneumoniae UHKPC26
Subsystem of AGORA2 Klebsiella pneumoniae UHKPC26, a genome-scale metabolic model of Klebsiella pneumoniae UHKPC26, version 2.01. It holds 18 reactions and 28 genes.
Reactions are grouped by the subsystem they have in other AGORA2 strains.

reaction | equation | compartment | EC | gene rule | PMID
CDPGHL: CDPglucose 4,6-hydro-lyase | CDPglucose -> CDP-4-dehydro-6-deoxy-D-glucose + H2O | cytoplasm | 4.2.1.45 | WP_004151699.1 or HK34_RS25275 | -
G4E: UDPglucosamine 4-epimerase | UDP-glucosamine <-> UDP-galactosamine | cytoplasm | - | HK34_RS25160 or WP_002895150.1 | -
UDPGALM: UDPgalactopyranose mutase | UDP-D-galactose(2-) -> UDP-D-galacto-1,4-furanose | cytoplasm | 5.4.99.9 | HK34_RS05535 or WP_002912364.1 | -
ACGAMPM: Phosphoacetylglucosamine Mutase | N-acetyl-D-glucosamine 6-phosphate(2-) <-> N-Acetyl-D-glucosamine 1-phosphate | cytoplasm | 5.4.2.3 | WP_004151380.1 or HK34_RS23275 | -
UAGDP: UDP-N-Acetylglucosamine Diphosphorylase | N-Acetyl-D-glucosamine 1-phosphate + H+ + UTP -> Diphosphate + UDP-N-acetyl-alpha-D-glucosamine(2-) | cytoplasm | 2.7.7.23 | 1284816.3.981_5_4.peg | -
UAG2E: UDP-N-acetylglucosamine 2-epimerase | UDP-N-acetyl-alpha-D-glucosamine(2-) <-> UDP-N-acetyl-D-mannosamine | cytoplasm | 5.1.3.14 | HK34_RS16435 | -
UACMAMAT: beta-1,4-N-acetylmannosaminyltransferase | UDP-N-acetyl-D-mannosamine + Undecaprenyl diphospho N-acetyl-glucosamine <-> N-Acetyl-beta-D-mannosaminyl-1,4-N-acetyl-D- glucosaminyldiphosphoundecaprenol + H+ + UDP | cytoplasm | 2.4.1.187 | HK34_RS14540 | -
UACMAMO: UDP-N-acetyl-D-mannosamine oxidoreductase | H2O + 2 NAD+ + UDP-N-acetyl-D-mannosamine -> 3 H+ + 2 NADH + UDP-N-acetyl-D-mannosaminouronate | cytoplasm | 1.1.1.336 | WP_002883302.1 or HK34_RS16440 | -
UAG2EMA: UDP-N-acetyl-D-glucosamine 2-epimerase (Hydrolysis) | H2O + UDP-N-acetyl-alpha-D-glucosamine(2-) <-> N-acetyl-D-mannosamine + H+ + UDP | cytoplasm | 3.2.1.183, 5.1.3.14, 5.1.3.7 | HK34_RS16435 | -
AMANK: N-Acetyl-D-Mannosamine Kinase | N-acetyl-D-mannosamine + ATP -> N-acetyl-D-mannosamine 6-phosphate(2-) + ADP + H+ | cytoplasm | 2.7.1.60 | HK34_RS13375 | -
AMANAPEr: N-acetylmannosamine 6-phosphate epimerase | N-acetyl-D-mannosamine 6-phosphate(2-) <-> N-acetyl-D-glucosamine 6-phosphate(2-) | cytoplasm | 5.1.3.9 | HK34_RS03940 or WP_002918463.1 | -
AGDC: N-Acetylglucosamine-6-Phosphate Deacetylase | N-acetyl-D-glucosamine 6-phosphate(2-) + H2O -> Acetate + D-Glucosamine 6-phosphate | cytoplasm | 3.5.1.25 | WP_002894747.1 or HK34_RS17430 | -
G6PDA: Glucosamine-6-Phosphate Deaminase | D-Glucosamine 6-phosphate + H2O -> D-Fructose 6-phosphate + Ammonium | cytoplasm | 3.5.99.6 | WP_002894749.1 or WP_004151545.1 or HK34_RS17435 | -
GF6PTA: Glutamine-Fructose-6-Phosphate Transaminase | D-Fructose 6-phosphate + L-glutamine -> D-Glucosamine 6-phosphate + L-glutamate | cytoplasm | 2.6.1.16 | 1284816.3.1110.peg or 1284816.3.980.peg | -
AMAPH: N-Acetyl-D-mannosamine 6-phosphate hydrolase | N-acetyl-D-mannosamine + phosphate <-> N-acetyl-D-mannosamine 6-phosphate(2-) + H2O | cytoplasm | - | WP_002911505.1 | -
UAG4E: UDP-N-Acetylglucosamine 4-Epimerase | UDP-N-acetyl-alpha-D-glucosamine(2-) <-> UDP-N-acetyl-D-galactosamine(2-) | cytoplasm | 5.1.3.7 | HK34_RS25160 or HK34_RS25160 or WP_002895150.1 | -
UAGAAT: UDP-N-acetylglucosamine acyltransferase | (R)-3-Hydroxytetradecanoyl-[acyl-carrier protein] + UDP-N-acetyl-alpha-D-glucosamine(2-) <-> acyl carrier protein + UDP-3-O-(3-hydroxytetradecanoyl)-N-acetylglucosamine | cytoplasm | 2.3.1.129 | HK34_RS11645 or WP_002889371.1 | -
UAGCVT_r: UDP-N-acetylglucosamine 1-carboxyvinyltransferase (EC 2.5.1.7) | Phosphoenolpyruvate + UDP-N-acetyl-alpha-D-glucosamine(2-) <-> phosphate + UDP-N-acetyl-3-O-(1-carboxyvinyl)-D-glucosamine | cytoplasm | 2.5.1.7 | WP_002918382.1 or HK34_RS04075 | -

Genes: WP_004151380.1, HK34_RS23275, WP_002894747.1, HK34_RS17430, HK34_RS03940, WP_002918463.1, HK34_RS13375, WP_002911505.1, WP_004151699.1, HK34_RS25275, HK34_RS25160, WP_002895150.1, WP_002894749.1, WP_004151545.1, HK34_RS17435, 1284816.3.1110.peg, 1284816.3.980.peg, HK34_RS14540, WP_002883302.1, HK34_RS16440, HK34_RS16435, HK34_RS11645, WP_002889371.1, WP_002918382.1, HK34_RS04075, 1284816.3.981_5_4.peg, HK34_RS05535, WP_002912364.1